One subsystem of Model Exported from COBRA Toolbox (hongzhonglu/yeast_GEM_multi_omics_analysis), a genome-scale metabolic model of Saccharomyces cerevisiae S288C: 96 reactions and 19 genes.

1. choline kinase
   ATP + choline -> ADP + choline phosphate + H+  (cytoplasm)
   Genes: CKI1

2. ethanolamine kinase
   ATP + ethanolamine -> ADP + H+ + O-phosphoethanolamine  (cytoplasm)
   Genes: EKI1 or CKI1

3. phosphoethanolamine cytidyltransferase
   CTP + H+ + O-phosphoethanolamine -> CDP-ethanolamine + diphosphate  (cytoplasm)
   Genes: ECT1

4. glycerol-3-phosphate dehydrogenase (NAD)
   dihydroxyacetone phosphate + H+ + NADH -> glycerol 3-phosphate + NAD  (cytoplasm)
   Genes: GPD2

5. CDP-diacylglycerol synthase (1-16:0, 2-16:1), ER membrane
   H+ + phosphatidate (1-16:0, 2-16:1) + CTP <-> diphosphate + CDP-diacylglycerol (1-16:0, 2-16:1)  (cytoplasm)
   Genes: CDS1

6. PS synthase (1-16:0, 2-16:1), ER membrane
   CDP-diacylglycerol (1-16:0, 2-16:1) + L-serine -> 2 H+ + CMP + phosphatidyl-L-serine (1-16:0, 2-16:1)  (cytoplasm)
   Genes: CHO1
   Note: model.S(1281,1138) curated (PR #222)

7. CDP-diacylglycerol synthase (1-16:1, 2-16:1), ER membrane
   H+ + phosphatidate (1-16:1, 2-16:1) + CTP <-> diphosphate + CDP-diacylglycerol (1-16:1, 2-16:1)  (cytoplasm)
   Genes: CDS1

8. PS synthase (1-16:1, 2-16:1), ER membrane
   CDP-diacylglycerol (1-16:1, 2-16:1) + L-serine -> 2 H+ + CMP + phosphatidyl-L-serine (1-16:1, 2-16:1)  (cytoplasm)
   Genes: CHO1
   Note: model.S(1281,1139) curated (PR #222)

9. CDP-diacylglycerol synthase (1-18:0, 2-16:1), ER membrane
   H+ + phosphatidate (1-18:0, 2-16:1) + CTP <-> diphosphate + CDP-diacylglycerol (1-18:0, 2-16:1)  (cytoplasm)
   Genes: CDS1

10. CDP-diacylglycerol synthase (1-18:1, 2-16:1), ER membrane
   H+ + phosphatidate (1-18:1, 2-16:1) + CTP <-> diphosphate + CDP-diacylglycerol (1-18:1, 2-16:1)  (cytoplasm)
   Genes: CDS1

11. CDP-diacylglycerol synthase (1-16:0, 2-18:1), ER membrane
   H+ + phosphatidate (1-16:0, 2-18:1) + CTP <-> diphosphate + CDP-diacylglycerol (1-16:0, 2-18:1)  (cytoplasm)
   Genes: CDS1

12. PS synthase (1-16:0, 2-18:1), ER membrane
   CDP-diacylglycerol (1-16:0, 2-18:1) + L-serine -> 2 H+ + CMP + phosphatidyl-L-serine (1-16:0, 2-18:1)  (cytoplasm)
   Genes: CHO1
   Note: model.S(1281,1142) curated (PR #222)

13. CDP-diacylglycerol synthase (1-16:1, 2-18:1), ER membrane
   H+ + phosphatidate (1-16:1, 2-18:1) + CTP <-> diphosphate + CDP-diacylglycerol (1-16:1, 2-18:1)  (cytoplasm)
   Genes: CDS1

14. CDP-diacylglycerol synthase (1-18:0, 2-18:1), ER membrane
   H+ + phosphatidate (1-18:0, 2-18:1) + CTP <-> diphosphate + CDP-diacylglycerol (1-18:0, 2-18:1)  (cytoplasm)
   Genes: CDS1

15. PS synthase (1-18:0, 2-18:1), ER membrane
   CDP-diacylglycerol (1-18:0, 2-18:1) + L-serine -> 2 H+ + CMP + phosphatidyl-L-serine (1-18:0, 2-18:1)  (cytoplasm)
   Genes: CHO1
   Note: model.S(1281,1144) curated (PR #222)

16. CDP-diacylglycerol synthase (1-18:1, 2-18:1), ER membrane
   H+ + phosphatidate (1-18:1, 2-18:1) + CTP <-> diphosphate + CDP-diacylglycerol (1-18:1, 2-18:1)  (cytoplasm)
   Genes: CDS1

17. CDP-diacylglycerol synthase (1-16:0, 2-16:1), mitochondrial membrane
   phosphatidate (1-16:0, 2-16:1) + CTP + H+ <-> diphosphate + CDP-diacylglycerol (1-16:0, 2-16:1)  (cytoplasm)
   Genes: CDS1

18. CL synthase (1-16:0, 2-16:1, 3-16:1, 4-16:1), mitochondrial membrane
   CDP-diacylglycerol (1-16:0, 2-16:1) + phosphatidylglycerol (1-16:1, 2-16:1) -> 2 H+ + CMP + cardiolipin (1-16:0, 2-16:1, 3-16:1, 4-16:1)  (cytoplasm)
   Genes: CRD1
   Note: model.S(1588,1241) curated (PR #222)

19. MLCL (1-16:0, 2-16:1, 4-16:1):PC (1-16:0, 2-16:1) acyltransferase, mitochondrial membrane
   monolysocardiolipin (1-16:0, 2-16:1, 4-16:1) + phosphatidylcholine (1-16:0, 2-16:1) <-> cardiolipin (1-16:0, 2-16:1, 3-16:1, 4-16:1) + 1-acylglycerophosphocholine (16:0)  (cytoplasm)
   Genes: TAZ1

20. MLCL (2-16:1, 3-16:1, 4-16:1):PC (1-16:0, 2-16:1) acyltransferase, mitochondrial membrane
   monolysocardiolipin (2-16:1, 3-16:1, 4-16:1) + phosphatidylcholine (1-16:0, 2-16:1) <-> cardiolipin (1-16:1, 2-16:1, 3-16:1, 4-16:1) + 1-acylglycerophosphocholine (16:0)  (cytoplasm)
   Genes: TAZ1

21. lysoPC acyltransferase (1-16:0, 2-16:1), mitochondrial membrane
   1-acylglycerophosphocholine (16:0) + palmitoleoyl-CoA(4-) -> phosphatidylcholine (1-16:0, 2-16:1) + coenzyme A  (cytoplasm)

22. lysoPC acyltransferase (1-16:0, 2-18:1), mitochondrial membrane
   1-acylglycerophosphocholine (16:0) + oleoyl-CoA -> phosphatidylcholine (1-16:0, 2-18:1) + coenzyme A  (cytoplasm)

23. CDP-diacylglycerol synthase (1-16:1, 2-16:1), mitochondrial membrane
   CTP + H+ + phosphatidate (1-16:1, 2-16:1) <-> diphosphate + CDP-diacylglycerol (1-16:1, 2-16:1)  (cytoplasm)
   Genes: CDS1

24. phosphatidylglycerolphosphate synthase (1-16:1, 2-16:1), mitochondrial membrane
   CDP-diacylglycerol (1-16:1, 2-16:1) + glycerol 3-phosphate -> CMP + 3-(3-sn-phosphatidyl)-sn-glycerol 1-phosphate (1-16:1, 2-16:1)  (cytoplasm)
   Genes: PGS1
   Note: model.S(1588,1229) curated (PR #222)

25. PGP phosphatase (1-16:1, 2-16:1), mitochondrial membrane
   3-(3-sn-phosphatidyl)-sn-glycerol 1-phosphate (1-16:1, 2-16:1) + H2O -> 2 H+ + phosphate + phosphatidylglycerol (1-16:1, 2-16:1)  (cytoplasm)
   Genes: GEP4
   Note: model.S(1588,1235) curated (PR #222)

26. CDP-diacylglycerol synthase (1-18:0, 2-16:1), mitochondrial membrane
   CTP + H+ + phosphatidate (1-18:0, 2-16:1) <-> diphosphate + CDP-diacylglycerol (1-18:0, 2-16:1)  (cytoplasm)
   Genes: CDS1

27. CDP-diacylglycerol synthase (1-18:1, 2-16:1), mitochondrial membrane
   CTP + H+ + phosphatidate (1-18:1, 2-16:1) <-> diphosphate + CDP-diacylglycerol (1-18:1, 2-16:1)  (cytoplasm)
   Genes: CDS1

28. CL synthase (1-18:1, 2-16:1, 3-18:0, 4-16:1), mitochondrial membrane
   CDP-diacylglycerol (1-18:1, 2-16:1) + phosphatidylglycerol (1-18:0, 2-16:1) -> 2 H+ + CMP + cardiolipin (1-18:1, 2-16:1, 3-18:0, 4-16:1)  (cytoplasm)
   Genes: CRD1
   Note: model.S(1588,1260) curated (PR #222)

29. CDP-diacylglycerol synthase (1-16:0, 2-18:1), mitochondrial membrane
   CTP + H+ + phosphatidate (1-16:0, 2-18:1) <-> diphosphate + CDP-diacylglycerol (1-16:0, 2-18:1)  (cytoplasm)
   Genes: CDS1

30. CDP-diacylglycerol synthase (1-16:1, 2-18:1), mitochondrial membrane
   CTP + H+ + phosphatidate (1-16:1, 2-18:1) <-> diphosphate + CDP-diacylglycerol (1-16:1, 2-18:1)  (cytoplasm)
   Genes: CDS1

31. phosphatidylglycerolphosphate synthase (1-16:1, 2-18:1), mitochondrial membrane
   CDP-diacylglycerol (1-16:1, 2-18:1) + glycerol 3-phosphate -> CMP + 3-(3-sn-phosphatidyl)-sn-glycerol 1-phosphate (1-16:1, 2-18:1)  (cytoplasm)
   Genes: PGS1
   Note: model.S(1588,1233) curated (PR #222)

32. PGP phosphatase (1-16:1, 2-18:1), mitochondrial membrane
   3-(3-sn-phosphatidyl)-sn-glycerol 1-phosphate (1-16:1, 2-18:1) + H2O -> 2 H+ + phosphate + phosphatidylglycerol (1-16:1, 2-18:1)  (cytoplasm)
   Genes: GEP4
   Note: model.S(1588,1239) curated (PR #222)

33. PG phospholipase C (1-16:1, 2-18:1), mitochondrial membrane
   H2O + phosphatidylglycerol (1-16:1, 2-18:1) -> 2 H+ + glycerol 3-phosphate + diglyceride (1-16:1, 2-18:1)  (cytoplasm)
   Genes: PGC1
   Note: model.S(1588,1777) curated (PR #222)

34. PS decarboxylase (1-16:0, 2-16:1), Golgi membrane
   phosphatidyl-L-serine (1-16:0, 2-16:1) -> carbon dioxide + phosphatidylethanolamine (1-16:0, 2-16:1)  (cytoplasm)
   Genes: PSD2
   Note: model.S(1640,1164) curated (PR #222)

35. PS decarboxylase (1-16:1, 2-16:1), Golgi membrane
   phosphatidyl-L-serine (1-16:1, 2-16:1) -> carbon dioxide + phosphatidylethanolamine (1-16:1, 2-16:1)  (cytoplasm)
   Genes: PSD2
   Note: model.S(1640,1165) curated (PR #222)

36. PS decarboxylase (1-18:0, 2-16:1), Golgi membrane
   phosphatidyl-L-serine (1-18:0, 2-16:1) -> carbon dioxide + phosphatidylethanolamine (1-18:0, 2-16:1)  (cytoplasm)
   Genes: PSD2
   Note: model.S(1640,1166) curated (PR #222)

37. PS decarboxylase (1-18:1, 2-16:1), Golgi membrane
   phosphatidyl-L-serine (1-18:1, 2-16:1) -> carbon dioxide + phosphatidylethanolamine (1-18:1, 2-16:1)  (cytoplasm)
   Genes: PSD2
   Note: model.S(1640,1167) curated (PR #222)

38. PS decarboxylase (1-16:0, 2-18:1), Golgi membrane
   phosphatidyl-L-serine (1-16:0, 2-18:1) -> carbon dioxide + phosphatidylethanolamine (1-16:0, 2-18:1)  (cytoplasm)
   Genes: PSD2
   Note: model.S(1640,1168) curated (PR #222)

39. PS decarboxylase (1-16:1, 2-18:1), Golgi membrane
   phosphatidyl-L-serine (1-16:1, 2-18:1) -> carbon dioxide + phosphatidylethanolamine (1-16:1, 2-18:1)  (cytoplasm)
   Genes: PSD2
   Note: model.S(1640,1169) curated (PR #222)

40. PS decarboxylase (1-18:0, 2-18:1), Golgi membrane
   phosphatidyl-L-serine (1-18:0, 2-18:1) -> carbon dioxide + phosphatidylethanolamine (1-18:0, 2-18:1)  (cytoplasm)
   Genes: PSD2
   Note: model.S(1640,1170) curated (PR #222)

41. PS decarboxylase (1-18:1, 2-18:1), Golgi membrane
   phosphatidyl-L-serine (1-18:1, 2-18:1) -> carbon dioxide + phosphatidylethanolamine (1-18:1, 2-18:1)  (cytoplasm)
   Genes: PSD2
   Note: model.S(1640,1171) curated (PR #222)

42. PS decarboxylase (1-16:0, 2-16:1), vacuolar membrane
   phosphatidyl-L-serine (1-16:0, 2-16:1) -> carbon dioxide + phosphatidylethanolamine (1-16:0, 2-16:1)  (cytoplasm)
   Genes: PSD2
   Note: model.S(1658,1172) curated (PR #222)

43. PS decarboxylase (1-16:1, 2-16:1), vacuolar membrane
   phosphatidyl-L-serine (1-16:1, 2-16:1) -> carbon dioxide + phosphatidylethanolamine (1-16:1, 2-16:1)  (cytoplasm)
   Genes: PSD2
   Note: model.S(1658,1173) curated (PR #222)

44. PS decarboxylase (1-18:0, 2-16:1), vacuolar membrane
   phosphatidyl-L-serine (1-18:0, 2-16:1) -> carbon dioxide + phosphatidylethanolamine (1-18:0, 2-16:1)  (cytoplasm)
   Genes: PSD2
   Note: model.S(1658,1174) curated (PR #222)

45. PS decarboxylase (1-18:1, 2-16:1), vacuolar membrane
   phosphatidyl-L-serine (1-18:1, 2-16:1) -> carbon dioxide + phosphatidylethanolamine (1-18:1, 2-16:1)  (cytoplasm)
   Genes: PSD2
   Note: model.S(1658,1175) curated (PR #222)

46. PS decarboxylase (1-16:0, 2-18:1), vacuolar membrane
   phosphatidyl-L-serine (1-16:0, 2-18:1) -> carbon dioxide + phosphatidylethanolamine (1-16:0, 2-18:1)  (cytoplasm)
   Genes: PSD2
   Note: model.S(1658,1176) curated (PR #222)

47. PS decarboxylase (1-16:1, 2-18:1), vacuolar membrane
   phosphatidyl-L-serine (1-16:1, 2-18:1) -> carbon dioxide + phosphatidylethanolamine (1-16:1, 2-18:1)  (cytoplasm)
   Genes: PSD2
   Note: model.S(1658,1177) curated (PR #222)

48. PS decarboxylase (1-18:0, 2-18:1), vacuolar membrane
   phosphatidyl-L-serine (1-18:0, 2-18:1) -> carbon dioxide + phosphatidylethanolamine (1-18:0, 2-18:1)  (cytoplasm)
   Genes: PSD2
   Note: model.S(1658,1178) curated (PR #222)

49. PS decarboxylase (1-18:1, 2-18:1), vacuolar membrane
   phosphatidyl-L-serine (1-18:1, 2-18:1) -> carbon dioxide + phosphatidylethanolamine (1-18:1, 2-18:1)  (cytoplasm)
   Genes: PSD2
   Note: model.S(1658,1179) curated (PR #222)

50. ethanolaminephosphotransferase (1-16:0, 2-16:1), ER membrane
   diglyceride (1-16:0, 2-16:1) + CDP-ethanolamine -> H+ + CMP + phosphatidylethanolamine (1-16:0, 2-16:1)  (cytoplasm)
   Genes: EPT1

51. PE methyltransferase (1-16:0, 2-16:1), ER membrane
   phosphatidylethanolamine (1-16:0, 2-16:1) + S-adenosyl-L-methionine -> H+ + S-adenosyl-L-homocysteine + phosphatidyl-N-methylethanolamine (1-16:0, 2-16:1)  (cytoplasm)
   Genes: CHO2 or OPI3

52. phosphatidyl-N-methylethanolamine methyltransferase (1-16:0, 2-16:1), ER membrane
   S-adenosyl-L-methionine + phosphatidyl-N-methylethanolamine (1-16:0, 2-16:1) -> H+ + S-adenosyl-L-homocysteine + phosphatidyl-N,N-dimethylethanolamine (1-16:0, 2-16:1)  (cytoplasm)
   Genes: OPI3

53. phosphatidyl-N,N-dimethylethanolamine methyltransferase (1-16:0, 2-16:1), ER membrane
   S-adenosyl-L-methionine + phosphatidyl-N,N-dimethylethanolamine (1-16:0, 2-16:1) -> H+ + S-adenosyl-L-homocysteine + phosphatidylcholine (1-16:0, 2-16:1)  (cytoplasm)
   Genes: OPI3

54. ethanolaminephosphotransferase (1-16:1, 2-16:1), ER membrane
   diglyceride (1-16:1, 2-16:1) + CDP-ethanolamine -> H+ + CMP + phosphatidylethanolamine (1-16:1, 2-16:1)  (cytoplasm)
   Genes: EPT1

55. ethanolaminephosphotransferase (1-18:0, 2-16:1), ER membrane
   diglyceride (1-18:0, 2-16:1) + CDP-ethanolamine -> H+ + CMP + phosphatidylethanolamine (1-18:0, 2-16:1)  (cytoplasm)
   Genes: EPT1

56. ethanolaminephosphotransferase (1-18:1, 2-16:1), ER membrane
   diglyceride (1-18:1, 2-16:1) + CDP-ethanolamine -> H+ + CMP + phosphatidylethanolamine (1-18:1, 2-16:1)  (cytoplasm)
   Genes: EPT1

57. ethanolaminephosphotransferase (1-16:0, 2-18:1), ER membrane
   diglyceride (1-16:0, 2-18:1) + CDP-ethanolamine -> H+ + CMP + phosphatidylethanolamine (1-16:0, 2-18:1)  (cytoplasm)
   Genes: EPT1

58. PE methyltransferase (1-16:0, 2-18:1), ER membrane
   S-adenosyl-L-methionine + phosphatidylethanolamine (1-16:0, 2-18:1) -> H+ + S-adenosyl-L-homocysteine + phosphatidyl-N-methylethanolamine (1-16:0, 2-18:1)  (cytoplasm)
   Genes: CHO2 or OPI3

59. phosphatidyl-N-methylethanolamine methyltransferase (1-16:0, 2-18:1), ER membrane
   S-adenosyl-L-methionine + phosphatidyl-N-methylethanolamine (1-16:0, 2-18:1) -> H+ + S-adenosyl-L-homocysteine + phosphatidyl-N,N-dimethylethanolamine (1-16:0, 2-18:1)  (cytoplasm)
   Genes: OPI3

60. phosphatidyl-N,N-dimethylethanolamine methyltransferase (1-16:0, 2-18:1), ER membrane
   S-adenosyl-L-methionine + phosphatidyl-N,N-dimethylethanolamine (1-16:0, 2-18:1) -> H+ + S-adenosyl-L-homocysteine + phosphatidylcholine (1-16:0, 2-18:1)  (cytoplasm)
   Genes: OPI3

61. ethanolaminephosphotransferase (1-16:1, 2-18:1), ER membrane
   diglyceride (1-16:1, 2-18:1) + CDP-ethanolamine -> H+ + CMP + phosphatidylethanolamine (1-16:1, 2-18:1)  (cytoplasm)
   Genes: EPT1

62. ethanolaminephosphotransferase (1-18:0, 2-18:1), ER membrane
   diglyceride (1-18:0, 2-18:1) + CDP-ethanolamine -> H+ + CMP + phosphatidylethanolamine (1-18:0, 2-18:1)  (cytoplasm)
   Genes: EPT1

63. PE methyltransferase (1-18:0, 2-18:1), ER membrane
   S-adenosyl-L-methionine + phosphatidylethanolamine (1-18:0, 2-18:1) -> H+ + S-adenosyl-L-homocysteine + phosphatidyl-N-methylethanolamine (1-18:0, 2-18:1)  (cytoplasm)
   Genes: CHO2 or OPI3

64. phosphatidyl-N-methylethanolamine methyltransferase (1-18:0, 2-18:1), ER membrane
   S-adenosyl-L-methionine + phosphatidyl-N-methylethanolamine (1-18:0, 2-18:1) -> H+ + S-adenosyl-L-homocysteine + phosphatidyl-N,N-dimethylethanolamine (1-18:0, 2-18:1)  (cytoplasm)
   Genes: OPI3

65. phosphatidyl-N,N-dimethylethanolamine methyltransferase (1-18:0, 2-18:1), ER membrane
   S-adenosyl-L-methionine + phosphatidyl-N,N-dimethylethanolamine (1-18:0, 2-18:1) -> H+ + S-adenosyl-L-homocysteine + phosphatidylcholine (1-18:0, 2-18:1)  (cytoplasm)
   Genes: OPI3

66. ethanolaminephosphotransferase (1-18:1, 2-18:1), ER membrane
   diglyceride (1-18:1, 2-18:1) + CDP-ethanolamine -> H+ + CMP + phosphatidylethanolamine (1-18:1, 2-18:1)  (cytoplasm)
   Genes: EPT1

67. cholinephosphotransferase (1-16:0, 2-16:1), ER membrane
   diglyceride (1-16:0, 2-16:1) + CDP-choline -> H+ + CMP + phosphatidylcholine (1-16:0, 2-16:1)  (cytoplasm)
   Genes: EPT1 or CPT1

68. cholinephosphotransferase (1-16:1, 2-16:1), ER membrane
   diglyceride (1-16:1, 2-16:1) + CDP-choline -> H+ + CMP + phosphatidylcholine (1-16:1, 2-16:1)  (cytoplasm)
   Genes: EPT1 or CPT1

69. cholinephosphotransferase (1-18:0, 2-16:1), ER membrane
   diglyceride (1-18:0, 2-16:1) + CDP-choline -> H+ + CMP + phosphatidylcholine (1-18:0, 2-16:1)  (cytoplasm)
   Genes: EPT1 or CPT1

70. cholinephosphotransferase (1-18:1, 2-16:1), ER membrane
   diglyceride (1-18:1, 2-16:1) + CDP-choline -> H+ + CMP + phosphatidylcholine (1-18:1, 2-16:1)  (cytoplasm)
   Genes: EPT1 or CPT1

71. cholinephosphotransferase (1-16:0, 2-18:1), ER membrane
   diglyceride (1-16:0, 2-18:1) + CDP-choline -> H+ + CMP + phosphatidylcholine (1-16:0, 2-18:1)  (cytoplasm)
   Genes: EPT1 or CPT1

72. cholinephosphotransferase (1-16:1, 2-18:1), ER membrane
   diglyceride (1-16:1, 2-18:1) + CDP-choline -> H+ + CMP + phosphatidylcholine (1-16:1, 2-18:1)  (cytoplasm)
   Genes: EPT1 or CPT1

73. cholinephosphotransferase (1-18:0, 2-18:1), ER membrane
   diglyceride (1-18:0, 2-18:1) + CDP-choline -> H+ + CMP + phosphatidylcholine (1-18:0, 2-18:1)  (cytoplasm)
   Genes: EPT1 or CPT1

74. cholinephosphotransferase (1-18:1, 2-18:1), ER membrane
   diglyceride (1-18:1, 2-18:1) + CDP-choline -> H+ + CMP + phosphatidylcholine (1-18:1, 2-18:1)  (cytoplasm)
   Genes: EPT1 or CPT1

75. PGP phosphatase (1-16:0, 2-16:1), mitochondrial membrane
   3-(3-sn-phosphatidyl)-sn-glycerol 1-phosphate (1-16:0, 2-16:1) + H2O -> 2 H+ + phosphatidylglycerol (1-16:0, 2-16:1) + phosphate  (cytoplasm)
   Genes: GEP4
   Note: model.S(1588,1234) curated (PR #222)

76. PGP phosphatase (1-18:0, 2-16:1), mitochondrial membrane
   3-(3-sn-phosphatidyl)-sn-glycerol 1-phosphate (1-18:0, 2-16:1) + H2O -> 2 H+ + phosphate + phosphatidylglycerol (1-18:0, 2-16:1)  (cytoplasm)
   Genes: GEP4
   Note: model.S(1588,1236) curated (PR #222)

77. PG phospholipase C (1-18:0, 2-16:1), mitochondrial membrane
   H2O + phosphatidylglycerol (1-18:0, 2-16:1) -> 2 H+ + glycerol 3-phosphate + diglyceride (1-18:0, 2-16:1)  (cytoplasm)
   Genes: PGC1
   Note: model.S(1588,1774) curated (PR #222)

78. PGP phosphatase (1-18:1, 2-16:1), mitochondrial membrane
   3-(3-sn-phosphatidyl)-sn-glycerol 1-phosphate (1-18:1, 2-16:1) + H2O -> 2 H+ + phosphate + phosphatidylglycerol (1-18:1, 2-16:1)  (cytoplasm)
   Genes: GEP4
   Note: model.S(1588,1237) curated (PR #222)

79. PGP phosphatase (1-16:0, 2-18:1), mitochondrial membrane
   3-(3-sn-phosphatidyl)-sn-glycerol 1-phosphate (1-16:0, 2-18:1) + H2O -> 2 H+ + phosphate + phosphatidylglycerol (1-16:0, 2-18:1)  (cytoplasm)
   Genes: GEP4
   Note: model.S(1588,1238) curated (PR #222)

80. CL (1-16:0, 2-16:1, 3-18:0, 4-16:1) phospholipase (1-position), mitochondrial membrane
   H2O + cardiolipin (1-16:0, 2-16:1, 3-18:0, 4-16:1) -> H+ + palmitate + monolysocardiolipin (2-16:1, 3-18:0, 4-16:1)  (cytoplasm)
   Genes: CLD1

81. CL (1-18:1, 2-16:1, 3-16:0, 4-16:1) phospholipase (3-position), mitochondrial membrane
   H2O + cardiolipin (1-18:1, 2-16:1, 3-16:0, 4-16:1) -> H+ + palmitate + monolysocardiolipin (1-18:1, 2-16:1, 4-16:1)  (cytoplasm)
   Genes: CLD1

82. MLCL (1-18:1, 2-16:1, 4-16:1):PC (1-16:1, 2-18:1) acyltransferase, mitochondrial membrane
   monolysocardiolipin (1-18:1, 2-16:1, 4-16:1) + phosphatidylcholine (1-16:1, 2-18:1) <-> cardiolipin (1-18:1, 2-16:1, 3-18:1, 4-16:1) + 1-acylglycerophosphocholine (16:1)  (cytoplasm)
   Genes: TAZ1

83. MLCL (2-16:1, 3-18:1, 4-16:1):PC (1-18:1, 2-18:1) acyltransferase, mitochondrial membrane
   monolysocardiolipin (2-16:1, 3-18:1, 4-16:1) + phosphatidylcholine (1-18:1, 2-18:1) <-> cardiolipin (1-18:1, 2-16:1, 3-18:1, 4-16:1) + 1-acylglycerophosphocholine (18:1)  (cytoplasm)
   Genes: TAZ1

84. MLCL (2-18:1, 3-16:0, 4-18:1):PC (1-18:1, 2-16:1) acyltransferase, mitochondrial membrane
   monolysocardiolipin (2-18:1, 3-16:0, 4-18:1) + phosphatidylcholine (1-18:1, 2-16:1) <-> cardiolipin (1-16:1, 2-18:1, 3-16:0, 4-18:1) + 1-acylglycerophosphocholine (18:1)  (cytoplasm)
   Genes: TAZ1

85. lysoPC acyltransferase (1-18:1, 2-16:1), mitochondrial membrane
   1-acylglycerophosphocholine (18:1) + palmitoleoyl-CoA(4-) -> phosphatidylcholine (1-18:1, 2-16:1) + coenzyme A  (cytoplasm)

86. lysoPC acyltransferase (1-18:1, 2-18:1), mitochondrial membrane
   1-acylglycerophosphocholine (18:1) + oleoyl-CoA -> phosphatidylcholine (1-18:1, 2-18:1) + coenzyme A  (cytoplasm)

87. MLCL (2-16:1, 3-18:1, 4-16:1):PC (1-16:1, 2-16:1) acyltransferase, mitochondrial membrane
   monolysocardiolipin (2-16:1, 3-18:1, 4-16:1) + phosphatidylcholine (1-16:1, 2-16:1) <-> cardiolipin (1-16:1, 2-16:1, 3-18:1, 4-16:1) + 1-acylglycerophosphocholine (16:1)  (cytoplasm)
   Genes: TAZ1

88. lysoPC acyltransferase (1-16:1, 2-16:1), mitochondrial membrane
   1-acylglycerophosphocholine (16:1) + palmitoleoyl-CoA(4-) -> phosphatidylcholine (1-16:1, 2-16:1) + coenzyme A  (cytoplasm)

89. lysoPC acyltransferase (1-16:1, 2-18:1), mitochondrial membrane
   1-acylglycerophosphocholine (16:1) + oleoyl-CoA -> phosphatidylcholine (1-16:1, 2-18:1) + coenzyme A  (cytoplasm)

90. lysoPC acyltransferase (1-18:0, 2-16:1), mitochondrial membrane
   1-acylglycerophosphocholine (18:0) + palmitoleoyl-CoA(4-) -> phosphatidylcholine (1-18:0, 2-16:1) + coenzyme A  (cytoplasm)

91. lysoPC acyltransferase (1-18:0, 2-18:1), mitochondrial membrane
   1-acylglycerophosphocholine (18:0) + oleoyl-CoA -> phosphatidylcholine (1-18:0, 2-18:1) + coenzyme A  (cytoplasm)

92. PI phospholipase B (1-16:1, 2-18:1), cell envelope
   1-phosphatidyl-1D-myo-inositol (1-16:1, 2-18:1) + H2O -> H+ + oleate + 1-acylglycerophosphoinositol (16:1)  (cytoplasm)
   Genes: PLB3

93. LPI phospholipase B (16:1), cell envelope
   H2O + 1-acylglycerophosphoinositol (16:1) -> 2 H+ + palmitoleate + 1-(sn-glycero-3-phospho)-1D-myo-inositol  (cytoplasm)
   Genes: PLB3
   Note: model.S(600,1753) curated (PR #222)

94. PI phospholipase B (1-18:0, 2-18:1), cell envelope
   1-phosphatidyl-1D-myo-inositol (1-18:0, 2-18:1) + H2O -> H+ + oleate + 1-acylglycerophosphoinositol (18:0)  (cytoplasm)
   Genes: PLB3

95. PC phospholipase D (1-18:1, 2-16:1), cell envelope
   H+ + H2O + phosphatidylcholine (1-18:1, 2-16:1) -> choline + phosphatidate (1-18:1, 2-16:1)  (cytoplasm)
   Genes: SPO14
   Note: model.S(600,1781) curated (PR #222)

96. PC phospholipase D (1-16:1, 2-18:1), cell envelope
   H+ + H2O + phosphatidylcholine (1-16:1, 2-18:1) -> choline + phosphatidate (1-16:1, 2-18:1)  (cytoplasm)
   Genes: SPO14
   Note: model.S(600,1783) curated (PR #222)

Genes: CKI1, EKI1, GPD2, ECT1, CDS1, CHO1, PSD2, CHO2, OPI3, EPT1, CPT1, PGS1, GEP4, CRD1, CLD1, TAZ1, PLB3, PGC1, SPO14

Subsystem: Glycerophospholipid metabolism